One subsystem of Prevotella melaninogenica ATCC 25845 (Bhagyasri20/ScRNA_seq), a genome-scale metabolic model of Prevotella melaninogenica ATCC 25845: 27 reactions and 11 genes.
The model file names no subsystems; reactions are grouped by the subsystem or pathway that their identifiers have in BiGG, VMH, KEGG or MetaCyc, so a group may be only a fragment of its pathway.

reaction | equation | compartment | EC | gene rule | PMID
Endotoxin Synthesis (lauroyl transferase) | Dodecanoyl-ACP (n-C12:0ACP) + KDO(2)-lipid IV(A) → Acyl carrier protein + KDO(2)-lipid IV(A) with laurate | cytosol | 2.3.1.241 | g.2241.peg.37 | -
UDP-N-acetylglucosamine acyltransferase | (R)-3-hydroxytetradecanoyl-ACP + UDP-N-acetyl-alpha-D-glucosamine(2-) ⇌ Acyl carrier protein + UDP-3-O-(3-hydroxytetradecanoyl)-N-acetylglucosamine | cytosol | 2.3.1.129 | g.2241.peg.2230 or g.2241.peg.1625 | -
UDP-3-O-acetylglucosamine deacetylase | H2O + UDP-3-O-(3-hydroxytetradecanoyl)-N-acetylglucosamine → Acetate + UDP-3-O-(3-hydroxytetradecanoyl)-D-glucosamine | cytosol | 3.5.1.108 | - | -
UDP-3-O-(3-hydroxymyristoyl)glucosamine acyltransferase | (R)-3-hydroxytetradecanoyl-ACP + UDP-3-O-(3-hydroxytetradecanoyl)-D-glucosamine → Acyl carrier protein + H+ + UDP-2,3-bis(3-hydroxytetradecanoyl)glucosamine | cytosol | 2.3.1.191 | g.2241.peg.2334 | -
UDP-sugar hydrolase | H2O + UDP-2,3-bis(3-hydroxytetradecanoyl)glucosamine → 2 H+ + 2,3-Bis(3-hydroxytetradecanoyl)-beta-D-glucosaminyl 1-phosphate + UMP | cytosol | 3.6.1.54 | g.2241.peg.987 | -
Lipid A disaccaride synthase | 2,3-Bis(3-hydroxytetradecanoyl)-beta-D-glucosaminyl 1-phosphate + UDP-2,3-bis(3-hydroxytetradecanoyl)glucosamine → H+ + Lipid A Disaccharide + UDP | cytosol | 2.4.1.182 | g.2241.peg.342 | -
Tetraacyldisaccharide 4kinase | ATP-energy + Lipid A Disaccharide → ADP + H+ + 2,3,23-Tetrakis(beta-hydroxymyristoyl)-D-glucosaminyl-1,6-beta-D-glucosamine 1,4-bisphosphate | cytosol | 2.7.1.130 | g.2241.peg.2267 | -
3-deoxy-D-manno-octulosonic acid transferase | CMP-3-deoxy-D-manno-octulosonate + 2,3,23-Tetrakis(beta-hydroxymyristoyl)-D-glucosaminyl-1,6-beta-D-glucosamine 1,4-bisphosphate → CMP + H+ + KDO-lipid IV(A) | cytosol | 2.4.99.12 | g.2241.peg.1730 | -
Endotoxin Synthesis (myristoyl transferase) | KDO(2)-lipid IV(A) with laurate + Myristoyl-ACP (n-C14:0ACP) → Acyl carrier protein + KDO(2)-lipid (A) | cytosol | 2.3.1.243 | - | -
Heptosyltransferase I (LPS core synthesis) | ADP-L-glycero-D-manno-heptose + KDO(2)-lipid (A) → ADP + H+ + Heptosyl-kdo2-lipidA | cytosol | 2.4 | - | -
Heptosyltransferase II (LPS core synthesis) | ADP-L-glycero-D-manno-heptose + Heptosyl-kdo2-lipidA → ADP + H+ + Heptosyl-heptosyl-kdo2-lipidA | cytosol | 2 | - | -
LPS heptose kinase I (LPS core synthesis) | ATP-energy + Heptosyl-heptosyl-kdo2-lipidA → ADP + H+ + Phospho-heptosyl-heptosyl-kdo2-lipidA | cytosol | - | - | -
Heptosyltransferase III (LPS core synthesis) | ADP-L-glycero-D-manno-heptose + Phospho-heptosyl-heptosyl-kdo2-lipidA → ADP + H+ + Heptosyl-phospho-heptosyl-heptosyl-kdo2-lipidA | cytosol | - | - | -
LPS heptose kinase II (LPS core synthesis) | ATP-energy + Heptosyl-phospho-heptosyl-heptosyl-kdo2-lipidA → ADP + H+ + Phospho-heptosyl-phospho-heptosyl-heptosyl-kdo2-lipidA | cytosol | - | - | -
3-deoxy-D-manno-octulosonic acid transferase III (LPS core biosynthesis) | CMP-3-deoxy-D-manno-octulosonate + Phospho-heptosyl-phospho-heptosyl-heptosyl-kdo2-lipidA → CMP + H+ + Kdo-phospho-heptosyl-phospho-heptosyl-heptosyl-kdo2-lipidA | cytosol | - | - | -
Rhamnosyltransferase I (LPS core biosynthesis) | DTDP-L-rhamnose + Kdo-phospho-heptosyl-phospho-heptosyl-heptosyl-kdo2-lipidA → DTDP + H+ + Inner core oligosaccharide lipid A (E coli) | cytosol | - | - | -
Glucosyltransferase I (LPS core synthesis) | Inner core oligosaccharide lipid A (E coli) + UDPglucose → Glucosyl-inner core oligosaccharide lipid A + H+ + UDP | cytosol | - | - | -
Galactosyltransferase I (LPS core synthesis) | Glucosyl-inner core oligosaccharide lipid A + UDPglucose → Galactosyl-glucosyl-inner core oligosaccharide lipid A + H+ + UDP | cytosol | - | - | -
Glucosyltransferase II (LPS core synthesis) | Galactosyl-glucosyl-inner core oligosaccharide lipid A + UDPglucose → Glucosyl-galactosyl-glucosyl-inner core oligosaccharide lipid A + H+ + UDP | cytosol | - | - | -
Glucosyltransferase III (LPS core synthesis) | Glucosyl-galactosyl-glucosyl-inner core oligosaccharide lipid A + UDPglucose → Glucosyl-glucosyl-galactosyl-glucosyl-inner core oligosaccharide lipid A + H+ + UDP | cytosol | - | - | -
Heptosyltransferase IV (LPS core synthesis) | ADP-L-glycero-D-manno-heptose + Glucosyl-glucosyl-galactosyl-glucosyl-inner core oligosaccharide lipid A → ADP + Core oligosaccharide lipid A + H+ | cytosol | 2.4.1.56 | - | -
D-glycero-D-manno-heptose 7-phosphate kinase | ATP-energy + D-Glycero-D-manno-heptose 7-phosphate → ADP + D-Glycero-D-manno-heptose 1,7-bisphosphate + H+ | cytosol | - | - | -
D-glycero-D-manno-heptose 1,7-bisphosphate phosphatase | D-Glycero-D-manno-heptose 1,7-bisphosphate + H2O → D-Glycero-D-manno-heptose 1-phosphate + phosphate | cytosol | - | - | -
D-glycero-D-manno-hepose 1-phosphate adenyltransferase | ATP-energy + D-Glycero-D-manno-heptose 1-phosphate + H+ → ADP-D-glycero-D-manno-heptose + Diphosphate | cytosol | 2.7.7.70 | - | -
ADP-D-glycero-D-manno-heptose epimerase | ADP-D-glycero-D-manno-heptose → ADP-L-glycero-D-manno-heptose | cytosol | 5.1.3.20 | - | -
3-deoxy-manno-octulosonate-8-phosphatase | H2O + 3-Deoxy-D-manno-octulosonate 8-phosphate → 3-Deoxy-D-manno-2-octulosonate + phosphate | cytosol | 3.1.3.45 | g.2241.peg.701 | -
3-deoxy-manno-octulosonate cytidylyltransferase | CTP + 3-Deoxy-D-manno-2-octulosonate → CMP-3-deoxy-D-manno-octulosonate + Diphosphate | cytosol | 2.7.7.38 | g.2241.peg.638 or g.2241.peg.318 | -

Subsystem: Lipopolysaccharide Biosynthesis / Recycling